Lysine biosynthesis in Bifidobacteriaceae bacterium VN002
Subsystem of 2026097.4 (emmamglass/bacterialvaginosis_interactions), a genome-scale metabolic model of Bifidobacteriaceae bacterium VN002. It holds 3 reactions and 5 genes.
The model file names no subsystems; reactions are grouped by the subsystem or pathway that their identifiers have in BiGG, VMH, KEGG or MetaCyc, so a group may be only a fragment of its pathway.
Identifiers like sgo:SGO_0459 are KEGG genes, often of other species, which seem to stand in for this genome's matching genes.

reaction | equation | compartment | EC | gene rule | PMID
N-Succinyl-LL-2,6-diaminoheptanedioate amidohydrolase | N-Succinyl-L-2,6-diaminopimelate + H2O <-> LL-2,6-Diaminopimelate + Succinate | cytosol | 3.5.1.18 | sgo:SGO_0459 | -
Udp-N-Acetylmuramoyl-L-Alanyl-D-Glutamate:(L)-Meso-2,6-Diaminoheptanedioate Gamma-Ligase (Adp-Forming) | meso-2,6-Diaminopimelate + UDP-N-acetylmuramoyl-L-alanyl-D-glutamate + ATP -> UDP-N-acetylmuramoyl-L-alanyl-D-gamma-glutamyl-meso-2-6-diaminopimelate + ADP + Phosphate + H+ | cytosol | 6.3.2.13 | blo:BL1356 or pacd:EGX94_09825 | -
UDP-N-acetylmuramoyl-L-alanyl-D-glutamyl-meso-2,6-diaminopimeloyl-D-alanyl-D-alanine synthetase | ATP + Ala-Ala + UDP-N-acetylmuramoyl-L-alanyl-D-gamma-glutamyl-meso-2-6-diaminopimelate <-> UDP-N-acetylmuramoyl-L-alanyl-D-glutamyl-6-carboxy-L-lysyl-D-alanyl- D-alanine + ADP + Phosphate + H+ | cytosol | 6.3.2.10, 6.3.2.15 | gvh:HMPREF9231_1087 or slac:SKTS_14590 | -